AGORA2 Lactobacillus reuteri lpuph: CoA synthesis
Organism: Lactobacillus reuteri lpuph
10 reactions and 10 genes.
Reactions are grouped by the subsystem they have in other AGORA2 strains.

1. 2 dehydropantoate formaldehyde lyase 3 methyl 2 oxobutanoate forming (2DHPL)
   2-Dehydropantoate <=> 3-methyl-2-oxobutanoate + formaldehyde  (cytoplasm)
   Genes: ECQ_RS0108370

2. acyl-carrier protein synthase (ACPS1), EC 2.7.8.7
   apoprotein + CoA => acyl carrier protein + H+ + adenosine 3,5-bismonophosphate(4-)  (cytoplasm)
   Genes: ECQ_RS0110515

3. 2-dehydropantoate 2-reductase (DPR), EC 1.1.1.169
   2-Dehydropantoate + H+ + NADPH => NADP+ + (R)-Pantoate  (cytoplasm)
   Genes: 863368.3.1138.peg or 863368.3.1709.peg

4. Pantothenate Kinase (PNTK), EC 2.7.1.33
   ATP + (R)-Pantothenate => D-4-Phosphopantothenate + ADP + H+  (cytoplasm)
   Genes: 863368.3.715_7.peg

5. Phosphopantothenate-Cysteine Ligase (PPNCL3), EC 6.3.2.-, 6.3.2.5
   D-4-Phosphopantothenate + ATP + L-cysteine => N-((R)-4-Phosphopantothenoyl)-L-cysteine + AMP + H+ + Diphosphate  (cytoplasm)
   Genes: ECQ_RS0108530

6. Phosphopantothenoylcysteine Decarboxylase (PPCDC), EC 4.1.1.36
   N-((R)-4-Phosphopantothenoyl)-L-cysteine + H+ => CO2 + Pantetheine 4-phosphate  (cytoplasm)
   Genes: 863368.3.1577.peg

7. Phosphopantetheine Adenylyltransferase (Ec 2.7.7.3) (PTPAT)
   ATP + H+ + Pantetheine 4-phosphate => Dephospho-CoA + Diphosphate  (cytoplasm)
   Genes: 863368.3.1671_15.peg or 863368.3.1711_16.peg

8. Dephospho Coenzyme A Kinase (DPCOAK), EC 2.7.1.24
   ATP + Dephospho-CoA => ADP + CoA + H+  (cytoplasm)
   Genes: 863368.3.444_12.peg

9. ATP:Pantothenate 4-Phosphotransferase (r0578), EC 2.7.1.33
   ATP + pantetheine <=> ADP + H+ + Pantetheine 4-phosphate  (cytoplasm)
   Genes: 863368.3.715_7.peg

10. (R)-4-Phosphopantothenate:L-Cysteine Ligase Ec:6.3.2.5 (r0671)
   D-4-Phosphopantothenate + CTP + L-cysteine => N-((R)-4-Phosphopantothenoyl)-L-cysteine + CMP + H+ + Diphosphate  (cytoplasm)
   Genes: 863368.3.1577.peg

Genes: ECQ_RS0108370, ECQ_RS0110515, 863368.3.444_12.peg, 863368.3.1138.peg, 863368.3.1709.peg, 863368.3.715_7.peg, 863368.3.1577.peg, ECQ_RS0108530, 863368.3.1671_15.peg, 863368.3.1711_16.peg